Ubiquinone and other terpenoid-quinone biosynthesis in Bacillus firmus DS1
Subsystem of AGORA 1.03 Bacillus firmus DS1, a genome-scale metabolic model of Bacillus firmus DS1. It holds 20 reactions and 20 genes.

reaction | equation | compartment | EC | gene rule | PMID
S-adenosylmethione:2-demthylmenaquinone methyltransferase (menaquinone 8) | 2-Demethylmenaquinone 8 + S-Adenosyl-L-methionine ⇌ S-Adenosyl-L-homocysteine + H+ + Menaquinone 8 | cytosol | - | g.209412.CDS.2099 or g.209412.CDS.3608 or g.209412.CDS.1945 | -
3-demethylubiquinone-9 3-o-methyltransferase | S-Adenosyl-L-methionine + 2-Octaprenyl-3-methyl-5-hydroxy-6-methoxy-1,4-benzoquinone ⇌ S-Adenosyl-L-homocysteine + Ubiquinone-8 | cytosol | - | g.209412.CDS.3302 | -
2-heptaprenyl-1,4-naphthoquinone methyltransferase (EC 2.1.1.163) | S-Adenosyl-L-methionine + Demethylphylloquinone ⇌ S-Adenosyl-L-homocysteine + H+ + phylloquinone | cytosol | - | (g.209412.CDS.1945 or g.209412.CDS.3608 or g.209412.CDS.2099) or g.209412.CDS.4207 | -
Hydroxybenzoate octaprenyltransferase | 4-hydroxybenzoate + all-trans-Octaprenyl diphosphate → 3-Octaprenyl-4-hydroxybenzoate + Diphosphate | cytosol | 2.5.1.39 | unknown gene | -
Octaprenyl-hydroxybenzoate decarboxylase | 3-Octaprenyl-4-hydroxybenzoate + H+ → 2-Octaprenylphenol + CO2 | cytosol | 4.1.1.98 | g.209412.CDS.4656 or g.209412.CDS.4784 | -
R04987 | 2-Octaprenylphenol + H+ + NADPH + O2 → 2-Octaprenyl-6-hydroxyphenol + H2O + NADP+ | cytosol | - | g.209412.CDS.2138 | -
2-octaprenyl-6-hydroxyphenol methylase | 2-Octaprenyl-6-hydroxyphenol + S-Adenosyl-L-methionine → 2-Octaprenyl-6-methoxyphenol + S-Adenosyl-L-homocysteine + H+ | cytosol | 2.1.1.222 | g.209412.CDS.3302 | -
2-octaprenyl-6-methoxyphenol hydroxylase (anaerobic) | 2-Octaprenyl-6-methoxyphenol + 2 ATP + 3 H2O + NAD+ → 2-Octaprenyl-6-methoxy-1,4-benzoquinol + 2 ADP + 3 H+ + NADH + 2 phosphate | cytosol | - | - | -
2-Octaprenyl-6-methoxy-benzoquinol methylase | 2-Octaprenyl-6-methoxy-1,4-benzoquinol + S-Adenosyl-L-methionine → 2-Octaprenyl-3-methyl-6-methoxy- 1,4-benzoquinol + S-Adenosyl-L-homocysteine + H+ | cytosol | 2.1.1.201 | - | -
2-Octaprenyl-3-methyl-6-methoxy-1,4-benzoquinol hydroxylase (anaerobic) | 2-Octaprenyl-3-methyl-6-methoxy- 1,4-benzoquinol + 2 ATP + 3 H2O + NAD+ → 2-Octaprenyl-3-methyl-5-hydroxy-6-methoxy-1,4-benzoquinol + 2 ADP + 3 H+ + NADH + 2 phosphate | cytosol | - | - | -
3-Dimethylubiquinonol 3-methyltransferase | 2-Octaprenyl-3-methyl-5-hydroxy-6-methoxy-1,4-benzoquinol + S-Adenosyl-L-methionine → S-Adenosyl-L-homocysteine + H+ + Ubiquinol-8 | cytosol | 2.1.1.64 | - | -
2-Octaprenylphenol hydroxylase (anaerobic) | 2-Octaprenylphenol + 2 ATP + 3 H2O + NAD+ → 2-Octaprenyl-6-hydroxyphenol + 2 ADP + 3 H+ + NADH + 2 phosphate | cytosol | - | - | -
isochorismate synthase | chorismate ⇌ Isochorismate | cytosol | 5.4.4.2 | g.209412.CDS.3603 or g.209412.CDS.3603 or g.209412.CDS.3603 | -
2-succinyl-5-enolpyruvyl-6-hydroxy-3-cyclohexene-1-carboxylic-acid synthase | 2-Oxoglutarate + H+ + Isochorismate → 2-Succinyl-5-enolpyruvyl-6-hydroxy-3-cyclohexene-1-carboxylate + CO2 | cytosol | - | g.209412.CDS.3470 | -
2-succinyl-6-hydroxy-2,4-cyclohexadiene-1-carboxylate synthase | 2-Succinyl-5-enolpyruvyl-6-hydroxy-3-cyclohexene-1-carboxylate → 2-Succinyl-6-hydroxy-2,4-cyclohexadiene-1-carboxylate + pyruvate | cytosol | 4.2.99.20 | g.209412.CDS.3860 | -
O-succinylbenzoate-CoA synthase | 2-Succinyl-6-hydroxy-2,4-cyclohexadiene-1-carboxylate → H2O + o-Succinylbenzoate | cytosol | 4.2.1.113 | g.209412.CDS.730 or g.209412.CDS.2042 or g.209412.CDS.2957 | -
o-succinylbenzoate-CoA ligase | ATP + CoA + o-Succinylbenzoate → AMP + Diphosphate + O-Succinylbenzoyl-CoA | cytosol | 6.2.1.26 | g.209412.CDS.3112 | -
naphthoate synthase | O-Succinylbenzoyl-CoA → CoA + 1,4-Dihydroxy-2-naphthoate | cytosol | 4.1.3.36 | g.209412.CDS.3739 or (g.209412.CDS.2427 or g.209412.CDS.3756 or g.209412.CDS.2753) | -
1,4-dihydroxy-2-naphthoate octaprenyltransferase (EC 2.5.1.74) | 1,4-Dihydroxy-2-naphthoate + Phytyl diphosphate ⇌ CO2 + Demethylphylloquinone + H+ + Diphosphate | cytosol | - | g.209412.CDS.3207 | -
1,4-dihydroxy-2-naphthoate octaprenyltransferase | 1,4-Dihydroxy-2-naphthoate + H+ + all-trans-Octaprenyl diphosphate → 2-Demethylmenaquinol 8 + CO2 + Diphosphate | cytosol | 2.5.1.74 | g.209412.CDS.3207 | -

Genes: g.209412.CDS.2099, g.209412.CDS.3608, g.209412.CDS.1945, g.209412.CDS.3207, g.209412.CDS.3302, g.209412.CDS.3603, g.209412.CDS.2138, g.209412.CDS.3739, g.209412.CDS.2427, g.209412.CDS.3756, g.209412.CDS.2753, g.209412.CDS.4656, g.209412.CDS.4784, g.209412.CDS.4207, g.209412.CDS.3470, g.209412.CDS.3860, g.209412.CDS.3112, g.209412.CDS.730, g.209412.CDS.2042, g.209412.CDS.2957